Cardiolipin Biosynthesis CL(i-13:0/i-20:0/i-17:0/18:2(9Z,11Z)) (SMP0059705, PW060648)

Organism: Homo sapiens
Category: Disease

Description:
Cardiolipin (CL) is an important component of the inner mitochondrial membrane where it constitutes about 20% of the total lipid composition. It is essential for the optimal function of numerous enzymes that are involved in mitochondrial energy metabolism. (Wikipedia) Cardiolipin biosynthesis occurs mainly in the mitochondria, but there also exists an alternative synthesis route for CDP-diacylglycerol that takes place in the endoplasmic reticulum. This second route may supplement this pathway. All membrane-localized enzymes are coloured dark green in the image. First, dihydroxyacetone phosphate (or glycerone phosphate) from glycolysis is used by the cytosolic enzyme glycerol-3-phosphate dehydrogenase [NAD(+)] to synthesize sn-glycerol 3-phosphate. Second, the mitochondrial outer membrane enzyme glycerol-3-phosphate acyltransferase esterifies an acyl-group to the sn-1 position of sn-glycerol 3-phosphate to form 1-acyl-sn-glycerol 3-phosphate (lysophosphatidic acid or LPA). Third, the enzyme 1-acyl-sn-glycerol-3-phosphate acyltransferase converts LPA into phosphatidic acid (PA or 1,2-diacyl-sn-glycerol 3-phosphate) by esterifying an acyl-group to the sn-2 position of the glycerol backbone. PA is then transferred to the inner mitochondrial membrane to continue cardiolipin synthesis. Fourth, magnesium-dependent phosphatidate cytidylyltransferase catalyzes the conversion of PA into CDP-diacylglycerol. Fifth, CDP-diacylglycerol--glycerol-3-phosphate 3-phosphatidyltransferase synthesizes phosphatidylglycerophosphate (PGP). Sixth, phosphatidylglycerophosphatase and protein-tyrosine phosphatase dephosphorylates PGP to form phosphatidylglycerol (PG). Last, cardiolipin synthase catalyzes the synthesis of cardiolipin by transferring a phosphatidyl group from a second CDP-diacylglycerol to PG. It requires a divalent metal cation cofactor. Newly synthesized cardiolipins undergo remodeling, a process carried out by the enzyme tafazzin. A mutated tafazzin gene disrupts this post-synthetic remodeling and causes Barth syndrome (BTHS), an X-linked human disease (PMID: 16973164). BTHS patients seem to lack acyl specificity and consequently, many potential cardiolipin species can exist (PMID: 16226238).

Proteins:
Phosphatidate cytidylyltransferase 2 (CDS2, O95674); Cardiolipin synthase (CRLS1, Q9UJA2); CDP-diacylglycerol--glycerol-3-phosphate 3-phosphatidyltransferase, mitochondrial (PGS1, Q32NB8); Glycerol-3-phosphate acyltransferase 1, mitochondrial (GPAM, Q9HCL2); Glycerol-3-phosphate dehydrogenase [NAD(+)], cytoplasmic (GPD1, P21695); Phosphatidylglycerophosphatase and protein-tyrosine phosphatase 1 (PTPMT1, Q8WUK0); 1-acyl-sn-glycerol-3-phosphate acyltransferase epsilon (AGPAT5, Q9NUQ2)

Metabolites:
CDP-DG(i-13:0/i-20:0); CDP-DG(i-17:0/18:2(9Z,11Z)); CL(i-13:0/i-20:0/i-17:0/18:2(9Z,11Z)); Coenzyme A; Cytidine monophosphate; Cytidine triphosphate; Dihydroxyacetone phosphate; Glycerol 3-phosphate; Hydrogen Ion; Isoeicosanoyl-CoA; Isotridecanoyl-CoA; LPA(i-13:0/0:0); NAD; NADH; PA(i-13:0/i-20:0); PG(i-13:0/i-20:0); PGP(i-13:0/i-20:0); Phosphate; Pyrophosphate; Water

Reactions:
1. NADH + Dihydroxyacetone phosphate + Hydrogen Ion => NAD + Glycerol 3-phosphate; catalysed by Glycerol-3-phosphate dehydrogenase [NAD(+)], cytoplasmic (GPD1)
2. Isotridecanoyl-CoA + Glycerol 3-phosphate => Coenzyme A + LPA(i-13:0/0:0); catalysed by Glycerol-3-phosphate acyltransferase 1, mitochondrial (GPAM)
3. LPA(i-13:0/0:0) + Isoeicosanoyl-CoA => Coenzyme A + PA(i-13:0/i-20:0); catalysed by 1-acyl-sn-glycerol-3-phosphate acyltransferase epsilon (AGPAT5)
4. Cytidine triphosphate + PA(i-13:0/i-20:0) => CDP-DG(i-13:0/i-20:0) + Pyrophosphate; catalysed by Phosphatidate cytidylyltransferase 2 (CDS2); EC 2.7.7.41
5. CDP-DG(i-13:0/i-20:0) + Glycerol 3-phosphate => Cytidine monophosphate + PGP(i-13:0/i-20:0); catalysed by CDP-diacylglycerol--glycerol-3-phosphate 3-phosphatidyltransferase, mitochondrial (PGS1); EC 2.7.8.5
6. Water + PGP(i-13:0/i-20:0) => PG(i-13:0/i-20:0) + Phosphate; catalysed by Phosphatidylglycerophosphatase and protein-tyrosine phosphatase 1 (PTPMT1)
7. CDP-DG(i-17:0/18:2(9Z,11Z)) + PG(i-13:0/i-20:0) => Cytidine monophosphate + CL(i-13:0/i-20:0/i-17:0/18:2(9Z,11Z)); catalysed by Cardiolipin synthase (CRLS1)

Linked pathways:
Glycolysis via Dihydroxyacetone phosphate

References:
PMID 16678169, PMID 21173190, PMID 22409430, PMID 18238778, PMID 16460752, PMID 24549054, PMID 7772607, PMID 14702039, PMID 17974005